No description (dengxiao01/model_contorl): Nucleotide Salvage Pathway
Organism: Bacillus anthracis
19 reactions and 17 genes.
The model file names no subsystems; reactions are grouped by the subsystem or pathway that their identifiers have in BiGG, VMH, KEGG or MetaCyc, so a group may be only a fragment of its pathway.

- diphosphate + dIMP + H(+) <=> dITP + H2O in the generic compartment 1. mnxr145805 (EC 3.6.1.-, 3.6.1.19, 3.6.1.66, 3.6.1.9), encoded by BA_4714;GBAA_4714;BAS4376.
- adenine + H(+) + H2O <=> NH4(+) + hypoxanthine in the generic compartment 1. mnxr152871 (EC 3.5.4.2), encoded by BA_3032;GBAA_3032;BAS2818.
- GMP + ATP <=> GDP + ADP in the generic compartment 1. mnxr188119 (EC 2.7.4.8), encoded by gmk;BA_4009;GBAA_4009;BAS3722.
- GDP + H(+) + phosphate <=> GTP + H2O in the generic compartment 1. mnxr188537 (EC 2.3.1.193, 2.7.7.4, 3.1.3.2, 3.6.1.15, 3.6.1.3, 3.6.1.5, 3.6.4.13, 3.6.5.1, 3.6.5.2, 3.6.5.3, 3.6.5.4, 3.6.5.5, 3.6.5.6, 3.6.5.n1), encoded by lepA;BA_4544;GBAA_4544;BAS4218 or tubZ;repX;pXO1-45;BXA0067;GBAA_pXO1_0067.
- XTP + H2O <=> XMP + diphosphate + H(+) in the generic compartment 1. mnxr188541 (EC 3.6.1.-, 3.6.1.19, 3.6.1.66, 3.6.1.9), encoded by BA_4714;GBAA_4714;BAS4376.
- XMP + diphosphate <=> 5-phospho-alpha-D-ribose 1-diphosphate + xanthine in the generic compartment 1. mnxr189022 (EC 2.4.2.22, 2.4.2.8), encoded by xpt;BA_1591;GBAA_1591;BAS1475.
- 5-phospho-alpha-D-ribose 1-diphosphate + uracil <=> UMP + diphosphate in the generic compartment 1. mnxr188980 (EC 2.4.2.10, 2.4.2.9), encoded by pyrR;BA_4030;GBAA_4030;BAS3742 or upp;BA_5557;GBAA_5557;BAS5164.
- UTP + H2O <=> UMP + diphosphate + H(+) in the generic compartment 1. mnxr188547 (EC 3.6.1.19, 3.6.1.23, 3.6.1.8, 3.6.1.9), encoded by maf;BA_4686;GBAA_4686;BAS4352.
- UDP + ADP <=> UMP + ATP in the generic compartment 1. mnxr188974 (EC 2.7.4.14, 2.7.4.22, 2.7.4.25, 2.7.4.4, 2.7.4.8), encoded by pyrH;BA_3963;GBAA_3963;BAS3676.
- uridine + ATP <=> UMP + H(+) + ADP in the generic compartment 1. mnxr188986 (EC 2.7.1.213, 2.7.1.48), encoded by udk;BA_4608;GBAA_4608;BAS4276.
- 5-phospho-alpha-D-ribose 1-diphosphate + adenine <=> diphosphate + AMP in the generic compartment 1. mnxr190607 (EC 2.4.2.7, 2.4.2.8), encoded by apt;BA_4638;GBAA_4638;BAS4303.
- IMP + diphosphate + H(+) <=> ITP + H2O in the generic compartment 1. mnxr188549 (EC 3.6.1.-, 3.6.1.19, 3.6.1.66, 3.6.1.8, 3.6.1.9), encoded by BA_4714;GBAA_4714;BAS4376.
- (6R)-5,10-methylene-5,6,7,8-tetrahydrofolate + dUMP <=> dTMP + 7,8-dihydrofolate in the generic compartment 1. mnxr188916 (EC 2.1.1.45), encoded by thyA;BA_2236;GBAA_2236;BAS2082.
- H(+) + dTMP + ADP <=> ATP + thymidine in the generic compartment 1. mnxr104885 (EC 2.7.1.145, 2.7.1.21, 2.7.1.76), encoded by tdk;BA_5573;GBAA_5573;BAS5179.
- dTDP + ADP <=> dTMP + ATP in the generic compartment 1. mnxr97804 (EC 2.7.4.12, 2.7.4.13, 2.7.4.9), encoded by tmk;BA_0027;GBAA_0027;BAS0029.
- CMP + H(+) + ADP <=> cytidine + ATP in the generic compartment 1. mnxr190860 (EC 2.7.1.-, 2.7.1.213, 2.7.1.48, 2.7.1.74), encoded by udk;BA_4608;GBAA_4608;BAS4276.
- CDP + ADP <=> CMP + ATP in the generic compartment 1. mnxr190870 (EC 2.7.4.14, 2.7.4.25), encoded by cmk;BA_1518;GBAA_1518;BAS1407.
- ATP + AMP <=> 2 ADP in the generic compartment 1. mnxr95450 (EC 2.7.4.10, 2.7.4.3, 2.7.4.4, 2.7.4.8), encoded by adk;BA_0131;GBAA_0131;BAS0131.
- dCMP + ATP <=> ADP + dCDP in the generic compartment 1. mnxr97053 (EC 2.7.4.13, 2.7.4.14, 2.7.4.25), encoded by cmk;BA_1518;GBAA_1518;BAS1407.

Genes: tdk;BA_5573;GBAA_5573;BAS5179, BA_4714;GBAA_4714;BAS4376, BA_3032;GBAA_3032;BAS2818, gmk;BA_4009;GBAA_4009;BAS3722, lepA;BA_4544;GBAA_4544;BAS4218, tubZ;repX;pXO1-45;BXA0067;GBAA_pXO1_0067, maf;BA_4686;GBAA_4686;BAS4352, thyA;BA_2236;GBAA_2236;BAS2082, pyrH;BA_3963;GBAA_3963;BAS3676, pyrR;BA_4030;GBAA_4030;BAS3742, upp;BA_5557;GBAA_5557;BAS5164, udk;BA_4608;GBAA_4608;BAS4276, xpt;BA_1591;GBAA_1591;BAS1475, apt;BA_4638;GBAA_4638;BAS4303, cmk;BA_1518;GBAA_1518;BAS1407, adk;BA_0131;GBAA_0131;BAS0131, tmk;BA_0027;GBAA_0027;BAS0029